Carbon metabolism in an organism or community that the file does not name
Subsystem of model_Cparapsilosis_Clean (Jeong-Ih-Shin/polymicrobial-otitis-gem), a genome-scale metabolic model of an organism or community that the file does not name. It holds 86 reactions and 104 genes.

reaction | equation | compartment | EC | gene rule | PMID
R00658__cyto: 2-Phospho-D-glycerate <=> Phosphoenolpyruvate + H2O | C00631_2-Phospho-D-glycerate <-> C00074_Phosphoenolpyruvate + C00001 | cytoplasmic | 4.2.1.11 | CPAR2_207210 or CPAR2_207000 | -
R00527__cyto: S-Formylglutathione + H2O => Formate + Glutathione | C01031_S-Formylglutathione + C00001 -> C00058_Formate + C00051_Glutathione | cytoplasmic | 3.1.2.12 | CPAR2_701120 | -
R06982__cyto: Glutathione + Formaldehyde => S-(Hydroxymethyl)glutathione | C00051_Glutathione + C00067_Formaldehyde -> C14180_S-(Hydroxymethyl)glutathione | cytoplasmic | 4.4.1.22 | - | -
R06983__cyto: S-(Hydroxymethyl)glutathione + NAD+ => S-Formylglutathione + NADH + H+ | C14180_S-(Hydroxymethyl)glutathione + C00003_NAD+ -> C00004_NADH + C01031_S-Formylglutathione + C00080_H+ | cytoplasmic | 1.1.1.284 | CPAR2_200560 | -
R00705__cyto: 3-Oxopropanoate + CoA + NAD+ <=> Acetyl-CoA + CO2 + NADH + H+ | C00222_3-Oxopropanoate + C00010_CoA + C00003_NAD+ <-> C00024_Acetyl-CoA + C00004_NADH + C00080_H+ + C00011 | cytoplasmic | 1.2.1.18 | CPAR2_500880 | -
R00402__cyto: Succinate + NAD+ <=> Fumarate + NADH + H+ | C00042_Succinate + C00003_NAD+ <-> C00004_NADH + C00080_H+ + C00122_Fumarate | cytoplasmic | 1.3.1.6 | CPAR2_209460 or CPAR2_201540 | -
R00342__cyto: (S)-Malate + NAD+ <=> Oxaloacetate + NADH + H+ | C00003_NAD+ + C00149_(S)-Malate <-> C00036_Oxaloacetate + C00004_NADH + C00080_H+ | cytoplasmic | 1.1.1.37, 1.1.1.299 | CPAR2_400470 or CPAR2_803750 or CPAR2_404310 | -
R01513__cyto: 3-Phospho-D-glycerate + NAD+ <=> 3-Phosphonooxypyruvate + NADH + H+ | C00003_NAD+ + C00197_3-Phospho-D-glycerate <-> C03232_3-Phosphonooxypyruvate + C00004_NADH + C00080_H+ | cytoplasmic | 1.1.1.95 | CPAR2_805110 | -
R01608__cyto: 3-Hydroxypropanoate + NAD+ <=> 3-Oxopropanoate + NADH + H+ | C01013_3-Hydroxypropanoate + C00003_NAD+ <-> C00222_3-Oxopropanoate + C00004_NADH + C00080_H+ | cytoplasmic | 1.1.1.59 | CPAR2_601180 | -
R07168__cyto: NAD+ + 5-Methyltetrahydropteroyltri-L-glutamate <=> NADH + H+ + 5,10-methylenetetrahydropteroyl tri-L-glutamate | C04489_5-Methyltetrahydropteroyltri-L-glutamate + C00003_NAD+ <-> C00004_NADH + C00080_H+ + M8983_5,10-methylenetetrahydropteroyl tri-L-glutamate | cytoplasmic | 1.5.1.20 | CPAR2_102630 or CPAR2_404160 | -
R01388__cyto: D-Glycerate + NAD+ <=> Hydroxypyruvate + NADH + H+ | C00003_NAD+ + C00258_D-Glycerate <-> C00004_NADH + C00168_Hydroxypyruvate + C00080_H+ | cytoplasmic | 1.1.1.81, 1.1.1.29, 1.1.1.26 | CPAR2_407610 or CPAR2_207700 | -
R01061__cyto: D-Glyceraldehyde 3-phosphate + Orthophosphate + NAD+ <=> 3-Phospho-D-glyceroyl phosphate + NADH + H+ | C00118_D-Glyceraldehyde 3-phosphate + C00003_NAD+ + C00009_Orthophosphate <-> C00004_NADH + C00080_H+ + C00236_3-Phospho-D-glyceroyl phosphate | cytoplasmic | 1.2.1.59, 1.2.1.12 | CPAR2_808670 | -
R00248__cyto: L-Glutamate + NADP+ + H2O <=> 2-Oxoglutarate + Ammonia + NADPH + H+ | C00025_L-Glutamate + C00006_NADP+ + C00001 <-> C00014_Ammonia + C00005_NADPH + C00026_2-Oxoglutarate + C00080_H+ | cytoplasmic | 1.4.1.4, 1.4.1.3, 1.4.1.13 | CPAR2_501380 or CPAR2_206810 | -
R01220__cyto: 5,10-Methylenetetrahydrofolate + NADP+ <=> 5,10-Methenyltetrahydrofolate + NADPH | C00143_5,10-Methylenetetrahydrofolate + C00006_NADP+ <-> C00005_NADPH + C00445_5,10-Methenyltetrahydrofolate | cytoplasmic | 1.5.1.5 | CPAR2_800600 or CPAR2_204710 | -
R00267__cyto: NADP+ + Isocitrate <=> NADPH + CO2 + 2-Oxoglutarate + H+ | C00006_NADP+ + C00311_Isocitrate <-> C00005_NADPH + C00026_2-Oxoglutarate + C00080_H+ + C00011 | cytoplasmic | 1.1.1.42 | CPAR2_801250 or CPAR2_209910 | -
R00372__cyto: Glycine + 2-Oxoglutarate <=> Glyoxylate + L-Glutamate | C00037_Glycine + C00026_2-Oxoglutarate <-> C00048_Glyoxylate + C00025_L-Glutamate | cytoplasmic | 2.6.1.44, 2.6.1.4 | CPAR2_600400 | -
R04173__cyto: O-Phospho-L-serine + 2-Oxoglutarate <=> 3-Phosphonooxypyruvate + L-Glutamate | C01005_O-Phospho-L-serine + C00026_2-Oxoglutarate <-> C03232_3-Phosphonooxypyruvate + C00025_L-Glutamate | cytoplasmic | 2.6.1.52 | CPAR2_104790 | -
R00258__cyto: L-Alanine + 2-Oxoglutarate <=> Pyruvate + L-Glutamate | C00026_2-Oxoglutarate + C00041_L-Alanine <-> C00022_Pyruvate + C00025_L-Glutamate | cytoplasmic | 2.6.1.2 | CPAR2_404100 | -
R00344__cyto: ATP + Pyruvate + HCO3- => ADP + Orthophosphate + Oxaloacetate | C00002_ATP + C00022_Pyruvate + C00080_H+ + C00288_HCO3- -> C00008_ADP + C00036_Oxaloacetate + C00009_Orthophosphate | cytoplasmic | 6.4.1.1 | CPAR2_402090 | -
R01512__cyto: ATP + 3-Phospho-D-glycerate <=> ADP + 3-Phospho-D-glyceroyl phosphate | C00002_ATP + C00197_3-Phospho-D-glycerate <-> C00008_ADP + C00236_3-Phospho-D-glyceroyl phosphate | cytoplasmic | 2.7.2.3 | CPAR2_602950 | -
R00200__cyto: ADP + Phosphoenolpyruvate => ATP + Pyruvate | C00008_ADP + C00074_Phosphoenolpyruvate -> C00002_ATP + C00022_Pyruvate | cytoplasmic | 2.7.1.40 | CPAR2_209240 | -
R00756__cyto: ATP + D-Fructose 6-phosphate => ADP + D-Fructose 1,6-bisphosphate | C00002_ATP + C00085_D-Fructose 6-phosphate -> C00008_ADP + C00354_D-Fructose 1,6-bisphosphate | cytoplasmic | 1.14.14.30 | - | -
R00943__cyto: Tetrahydrofolate + Formate + ATP <=> ADP + Orthophosphate + 10-Formyltetrahydrofolate | C00101_Tetrahydrofolate + C00058_Formate + C00002_ATP <-> C00008_ADP + C00009_Orthophosphate + C00234_10-Formyltetrahydrofolate | cytoplasmic | 6.3.4.3 | CPAR2_204710 or CPAR2_800600 | -
R01655__cyto: 5,10-Methenyltetrahydrofolate + H2O <=> 10-Formyltetrahydrofolate + H+ | C00445_5,10-Methenyltetrahydrofolate + C00001 <-> C00080_H+ + C00234_10-Formyltetrahydrofolate | cytoplasmic | 3.5.4.9 | CPAR2_800600 or CPAR2_204710 | -
R00742__cyto: ATP + Acetyl-CoA + HCO3- => ADP + Orthophosphate + Malonyl-CoA | C00024_Acetyl-CoA + C00002_ATP + C00080_H+ + C00288_HCO3- -> C00008_ADP + C00009_Orthophosphate + C00083_Malonyl-CoA | cytoplasmic | 6.4.1.2 | CPAR2_804060 or CPAR2_105520 | -
R00762__cyto: D-Fructose 1,6-bisphosphate + H2O => D-Fructose 6-phosphate + Orthophosphate | C00354_D-Fructose 1,6-bisphosphate + C00001 -> C00009_Orthophosphate + C00085_D-Fructose 6-phosphate | cytoplasmic | 3.1.3.11 | CPAR2_808060 | -
R01067__cyto: D-Fructose 6-phosphate + D-Glyceraldehyde 3-phosphate <=> D-Erythrose 4-phosphate + D-Xylulose 5-phosphate | C00118_D-Glyceraldehyde 3-phosphate + C00085_D-Fructose 6-phosphate <-> C00279_D-Erythrose 4-phosphate + C00231_D-Xylulose 5-phosphate | cytoplasmic | 2.2.1.1 | CPAR2_804740 | -
R01641__cyto: Sedoheptulose 7-phosphate + D-Glyceraldehyde 3-phosphate <=> D-Ribose 5-phosphate + D-Xylulose 5-phosphate | C05382_Sedoheptulose 7-phosphate + C00118_D-Glyceraldehyde 3-phosphate <-> C00231_D-Xylulose 5-phosphate + C00117_D-Ribose 5-phosphate | cytoplasmic | 2.2.1.1 | CPAR2_804740 | -
R01056__cyto: D-Ribose 5-phosphate <=> D-Ribulose 5-phosphate | C00117_D-Ribose 5-phosphate <-> C00199_D-Ribulose 5-phosphate | cytoplasmic | 5.3.1.6 | CPAR2_503720 | -
R01529__cyto: D-Ribulose 5-phosphate <=> D-Xylulose 5-phosphate | C00199_D-Ribulose 5-phosphate <-> C00231_D-Xylulose 5-phosphate | cytoplasmic | 5.1.3.1 | CPAR2_300170 | -
R01830__cyto: beta-D-Fructose 6-phosphate + D-Glyceraldehyde 3-phosphate <=> D-Erythrose 4-phosphate + D-Xylulose 5-phosphate | C05345_beta-D-Fructose 6-phosphate + C00118_D-Glyceraldehyde 3-phosphate <-> C00279_D-Erythrose 4-phosphate + C00231_D-Xylulose 5-phosphate | cytoplasmic | 2.2.1.1 | CPAR2_804740 | -
R01827__cyto: Sedoheptulose 7-phosphate + D-Glyceraldehyde 3-phosphate <=> D-Erythrose 4-phosphate + beta-D-Fructose 6-phosphate | C05382_Sedoheptulose 7-phosphate + C00118_D-Glyceraldehyde 3-phosphate <-> C00279_D-Erythrose 4-phosphate + C05345_beta-D-Fructose 6-phosphate | cytoplasmic | 2.2.1.2 | CPAR2_202600 | -
R01829__cyto: Sedoheptulose 1,7-bisphosphate <=> Glycerone phosphate + D-Erythrose 4-phosphate | C00447_Sedoheptulose 1,7-bisphosphate <-> C00111_Glycerone phosphate + C00279_D-Erythrose 4-phosphate | cytoplasmic | 4.1.2.13 | CPAR2_401230 | -
R01070__cyto: beta-D-Fructose 1,6-bisphosphate <=> Glycerone phosphate + D-Glyceraldehyde 3-phosphate | C05378_beta-D-Fructose 1,6-bisphosphate <-> C00111_Glycerone phosphate + C00118_D-Glyceraldehyde 3-phosphate | cytoplasmic | 4.1.2.13 | CPAR2_401230 | -
R01015__cyto: D-Glyceraldehyde 3-phosphate <=> Glycerone phosphate | C00118_D-Glyceraldehyde 3-phosphate <-> C00111_Glycerone phosphate | cytoplasmic | 2.4.1.205 | - | -
R01068__cyto: D-Fructose 1,6-bisphosphate <=> Glycerone phosphate + D-Glyceraldehyde 3-phosphate | C00354_D-Fructose 1,6-bisphosphate <-> C00111_Glycerone phosphate + C00118_D-Glyceraldehyde 3-phosphate | cytoplasmic | 4.1.2.13 | CPAR2_401230 | -
R01058__cyto: D-Glyceraldehyde 3-phosphate + NADP+ + H2O => 3-Phospho-D-glycerate + NADPH + H+ | C00118_D-Glyceraldehyde 3-phosphate + C00006_NADP+ + C00001 -> C00005_NADPH + C00080_H+ + C00197_3-Phospho-D-glycerate | cytoplasmic | 1.2.1.90 | - | -
R01518__cyto: 2-Phospho-D-glycerate <=> 3-Phospho-D-glycerate | C00631_2-Phospho-D-glycerate <-> C00197_3-Phospho-D-glycerate | cytoplasmic | 5.4.2.12, 5.4.2.11 | CPAR2_106980 or CPAR2_211810 | -
R04779__cyto: ATP + beta-D-Fructose 6-phosphate => ADP + beta-D-Fructose 1,6-bisphosphate | C00002_ATP + C05345_beta-D-Fructose 6-phosphate -> C05378_beta-D-Fructose 1,6-bisphosphate + C00008_ADP | cytoplasmic | 2.7.1.11 | CPAR2_703030 or CPAR2_101070 | -
R04780__cyto: beta-D-Fructose 1,6-bisphosphate + H2O => beta-D-Fructose 6-phosphate + Orthophosphate | C05378_beta-D-Fructose 1,6-bisphosphate + C00001 -> C05345_beta-D-Fructose 6-phosphate + C00009_Orthophosphate | cytoplasmic | 3.1.3.11 | CPAR2_808060 | -
R02740__cyto: alpha-D-Glucose 6-phosphate <=> beta-D-Fructose 6-phosphate | C00668_alpha-D-Glucose 6-phosphate <-> C05345_beta-D-Fructose 6-phosphate | cytoplasmic | 5.3.1.9 | CPAR2_204880 | -
R01049__cyto: ATP + D-Ribose 5-phosphate <=> AMP + 5-Phospho-alpha-D-ribose 1-diphosphate | C00002_ATP + C00117_D-Ribose 5-phosphate <-> C00020_AMP + C00119_5-Phospho-alpha-D-ribose 1-diphosphate | cytoplasmic | 2.7.6.1 | CPAR2_206340 or CPAR2_304260 or CPAR2_104910 or CPAR2_401280 | -
R00341__cyto: ATP + Oxaloacetate => ADP + Phosphoenolpyruvate + CO2 | C00036_Oxaloacetate + C00002_ATP -> C00008_ADP + C00074_Phosphoenolpyruvate + C00011 | cytoplasmic | 5.1.1.24 | - | -
R01011__cyto: ATP + Glycerone => ADP + Glycerone phosphate | C00184_Glycerone + C00002_ATP -> C00008_ADP + C00111_Glycerone phosphate | cytoplasmic | 2.7.1.29 | CPAR2_700910 | -
R00235__cyto: ATP + Acetate + CoA => AMP + Diphosphate + Acetyl-CoA | C00002_ATP + C00010_CoA + C00033_Acetate -> C00024_Acetyl-CoA + C00020_AMP + C00013_Diphosphate | cytoplasmic | 6.2.1.1 | CPAR2_405810 or CPAR2_106960 | -
R00472__cyto: Acetyl-CoA + H2O + Glyoxylate => (S)-Malate + CoA | C00024_Acetyl-CoA + C00048_Glyoxylate + C00001 -> C00010_CoA + C00149_(S)-Malate | cytoplasmic | 2.3.3.9 | CPAR2_803890 | -
R03158__cyto: 3-Hydroxypropanoate + CoA <=> 3-Hydroxypropionyl-CoA + H2O | C01013_3-Hydroxypropanoate + C00010_CoA <-> C05668_3-Hydroxypropionyl-CoA + C00001 | cytoplasmic | 3.1.2.4 | CPAR2_108690 | -
R00582__cyto: O-Phospho-L-serine + H2O => L-Serine + Orthophosphate | C01005_O-Phospho-L-serine + C00001 -> C00065_L-Serine + C00009_Orthophosphate | cytoplasmic | 3.1.3.3 | CPAR2_212320 | -
R00945__cyto: H2O + Glycine + 5,10-methylenetetrahydropteroyl tri-L-glutamate <=> L-Serine + Tetrahydropteroyltri-L-glutamate | C00037_Glycine + M8983_5,10-methylenetetrahydropteroyl tri-L-glutamate + C00001 <-> C00065_L-Serine + C04144_Tetrahydropteroyltri-L-glutamate | cytoplasmic | 2.1.2.1 | CPAR2_600480 or CPAR2_703640 | -
R00220__cyto: L-Serine => Pyruvate + Ammonia | C00065_L-Serine -> C00014_Ammonia + C00022_Pyruvate | cytoplasmic | 4.3.1.19, 4.3.1.17 | CPAR2_304120 or CPAR2_400460 or CPAR2_104810 or CPAR2_213940 or CPAR2_213940 | -
R02035__cyto: D-Glucono-1,5-lactone 6-phosphate + H2O => 6-Phospho-D-gluconate | C01236_D-Glucono-1,5-lactone 6-phosphate + C00001 -> C00345_6-Phospho-D-gluconate | cytoplasmic | 3.1.1.31 | CPAR2_204800 or CPAR2_405160 | -
R01528__cyto: 6-Phospho-D-gluconate + NADP+ => D-Ribulose 5-phosphate + CO2 + NADPH + H+ | C00006_NADP+ + C00345_6-Phospho-D-gluconate -> C00005_NADPH + C00080_H+ + C00199_D-Ribulose 5-phosphate + C00011 | cytoplasmic | 1.1.1.44, 1.1.1.351 | CPAR2_203520 | -
R01082__cyto: (S)-Malate <=> Fumarate + H2O | C00149_(S)-Malate <-> C00122_Fumarate + C00001 | cytoplasmic | 4.2.1.2 | CPAR2_808200 or CPAR2_205830 | -
R01519__cyto: D-Glucono-1,5-lactone + H2O => D-Gluconic acid | C00198_D-Glucono-1,5-lactone + C00001 -> C00257_D-Gluconic acid | cytoplasmic | 3.1.1.17 | - | -
R01737__cyto: ATP + D-Gluconic acid => ADP + 6-Phospho-D-gluconate | C00002_ATP + C00257_D-Gluconic acid -> C00008_ADP + C00345_6-Phospho-D-gluconate | cytoplasmic | 1.14.19.26 | - | -
R00524__cyto: Formamide + H2O => Formate + Ammonia | C00488_Formamide + C00001 -> C00014_Ammonia + C00058_Formate | cytoplasmic | 3.5.1.49 | CPAR2_404920 | -
R00519__cyto: Formate + NAD+ => H+ + CO2 + NADH | C00058_Formate + C00003_NAD+ -> C00004_NADH + C00080_H+ + C00011 | cytoplasmic | 1.17.1.9 | CPAR2_110430 or CPAR2_203440 or CPAR2_806620 or CPAR2_203450 or CPAR2_200520 | -
R03045__cyto: 3-Hydroxypropionyl-CoA <=> Propenoyl-CoA + H2O | C05668_3-Hydroxypropionyl-CoA <-> C00894_Propenoyl-CoA + C00001 | cytoplasmic | 4.2.1.116, 4.2.1.17 | - | -
R01845__cyto: Sedoheptulose 1,7-bisphosphate + H2O => Sedoheptulose 7-phosphate + Orthophosphate | C00447_Sedoheptulose 1,7-bisphosphate + C00001 -> C05382_Sedoheptulose 7-phosphate + C00009_Orthophosphate | cytoplasmic | 3.1.3.11, 3.1.3.37 | CPAR2_808060 or CPAR2_104980 | -
R00351__cyto: Acetyl-CoA + H2O + Oxaloacetate => Citrate + CoA | C00024_Acetyl-CoA + C00036_Oxaloacetate + C00001 -> C00158_Citrate + C00010_CoA | cytoplasmic | 2.3.3.16, 2.3.3.3 | - | -
R00706__cyto: 3-Oxopropanoate + CoA + NADP+ => Acetyl-CoA + CO2 + NADPH + H+ | C00222_3-Oxopropanoate + C00010_CoA + C00006_NADP+ -> C00024_Acetyl-CoA + C00005_NADPH + C00080_H+ + C00011 | cytoplasmic | 1.2.1.18 | CPAR2_500880 | -
R00238__cyto: 2 Acetyl-CoA <=> CoA + Acetoacetyl-CoA | 2 C00024_Acetyl-CoA <-> C00010_CoA + C00332_Acetoacetyl-CoA | cytoplasmic | 2.3.1.9, 2.3.1.16 | CPAR2_800020 or CPAR2_212810 or CPAR2_503690 or CPAR2_212970 | -
R01324__cyto: Citrate => Isocitrate | C00158_Citrate -> C00311_Isocitrate | cytoplasmic | 4.2.1.3 | CPAR2_205700 | -
R00479__cyto: Isocitrate => Succinate + Glyoxylate | C00311_Isocitrate -> C00042_Succinate + C00048_Glyoxylate | cytoplasmic | 4.1.3.1 | CPAR2_105270 | -
R12356__cyto: Propanoyl-CoA + Oxygen <=> Propenoyl-CoA + Hydrogen peroxide | C00007_Oxygen + C00100_Propanoyl-CoA <-> C00027_Hydrogen peroxide + C00894_Propenoyl-CoA | cytoplasmic | 1.3.3.6 | CPAR2_807720 or CPAR2_807710 or CPAR2_807600 or CPAR2_807700 | -
R00009__cyto: 2 Hydrogen peroxide => Oxygen + 2 H2O | 2 C00027_Hydrogen peroxide -> C00007_Oxygen + 2 C00001 | cytoplasmic | 1.11.1.21, 1.11.1.6 | CPAR2_207780 or CPAR2_803850 | -
R00214__cyto: (S)-Malate + NAD+ => Pyruvate + CO2 + NADH + H+ | C00003_NAD+ + C00149_(S)-Malate -> C00004_NADH + C00022_Pyruvate + C00080_H+ + C00011 | cytoplasmic | 1.1.1.39 | - | -
R01786__cyto: ATP + alpha-D-Glucose => ADP + alpha-D-Glucose 6-phosphate | C00267_alpha-D-Glucose + C00002_ATP -> C00008_ADP + C00668_alpha-D-Glucose 6-phosphate | cytoplasmic | 2.7.1.2, 2.7.1.1 | CPAR2_204260 or CPAR2_700080 or CPAR2_206020 | -
R00355__cyto: 2-Oxoglutarate + L-Aspartate <=> L-Glutamate + Oxaloacetate | C00049_L-Aspartate + C00026_2-Oxoglutarate <-> C00036_Oxaloacetate + C00025_L-Glutamate | cytoplasmic | 2.6.1.1 | CPAR2_701830 or CPAR2_400400 or CPAR2_206490 | -
R00220__pero: L-Serine => Pyruvate + Ammonia | C00065_L-Serine -> C00014_Ammonia + C00022_Pyruvate | peroxisome | 4.3.1.19, 4.3.1.17 | CPAR2_213940 or CPAR2_400460 or CPAR2_213940 or CPAR2_104810 or CPAR2_304120 | -
R01220__mito: 5,10-Methylenetetrahydrofolate + NADP+ <=> 5,10-Methenyltetrahydrofolate + NADPH | C00143_5,10-Methylenetetrahydrofolate + C00006_NADP+ <-> C00005_NADPH + C00445_5,10-Methenyltetrahydrofolate | mitochondria | 1.5.1.5 | CPAR2_800600 or CPAR2_204710 | -
R00267__mito: NADP+ + Isocitrate <=> NADPH + CO2 + 2-Oxoglutarate + H+ | C00311_Isocitrate + C00006_NADP+ <-> C00005_NADPH + C00011 + C00080_H+ + C00026_2-Oxoglutarate | mitochondria | 1.1.1.42 | CPAR2_801250 or CPAR2_209910 | -
R08549__mito: 2-Oxoglutarate + CoA + NAD+ => Succinyl-CoA + CO2 + NADH + H+ | C00003_NAD+ + C00010_CoA + C00026_2-Oxoglutarate -> C00011 + C00091_Succinyl-CoA + C00080_H+ + C00004_NADH | mitochondria | 1.2.4.2, 1.8.1.4 | CPAR2_102800 or CPAR2_205940 | -
R01655__mito: 5,10-Methenyltetrahydrofolate + H2O <=> 10-Formyltetrahydrofolate + H+ | C00001 + C00445_5,10-Methenyltetrahydrofolate <-> C00234_10-Formyltetrahydrofolate + C00080_H+ | mitochondria | 3.5.4.9 | CPAR2_800600 or CPAR2_204710 | -
R00943__mito: Tetrahydrofolate + Formate + ATP <=> ADP + Orthophosphate + 10-Formyltetrahydrofolate | C00002_ATP + C00058_Formate + C00101_Tetrahydrofolate <-> C00008_ADP + C00234_10-Formyltetrahydrofolate + C00009_Orthophosphate | mitochondria | 6.3.4.3 | CPAR2_800600 or CPAR2_204710 | -
R00405__mito: ATP + Succinate + CoA <=> ADP + Orthophosphate + Succinyl-CoA | C00002_ATP + C00010_CoA + C00042_Succinate <-> C00008_ADP + C00091_Succinyl-CoA + C00009_Orthophosphate | mitochondria | 6.2.1.5 | CPAR2_109420 or CPAR2_204740 | -
R00897__cyto: O-Acetyl-L-serine + Hydrogen sulfide => L-Cysteine + Acetate | C00283_Hydrogen sulfide + C00979_O-Acetyl-L-serine -> C00097_L-Cysteine + C00033_Acetate | cytoplasmic | 2.5.1.65, 2.5.1.47 | CPAR2_106760 or CPAR2_300800 or CPAR2_602080 or CPAR2_402160 | -
R01082__mito: (S)-Malate <=> Fumarate + H2O | C00149_(S)-Malate <-> C00001 + C00122_Fumarate | mitochondria | 4.2.1.2 | CPAR2_808200 or CPAR2_205830 | -
R00351__mito: Acetyl-CoA + H2O + Oxaloacetate => Citrate + CoA | C00001 + C00036_Oxaloacetate + C00024_Acetyl-CoA -> C00158_Citrate + C00010_CoA | mitochondria | 2.3.3.1 | CPAR2_802010 | -
R00209__mito: Pyruvate + CoA + NAD+ => Acetyl-CoA + CO2 + NADH + H+ | C00003_NAD+ + C00010_CoA + C00022_Pyruvate -> C00011 + C00080_H+ + C00004_NADH + C00024_Acetyl-CoA | mitochondria | 1.2.4.1, 2.3.1.12, 1.8.1.4 | CPAR2_203480 or CPAR2_205940 or CPAR2_500040 or CPAR2_805290 or CPAR2_402950 or CPAR2_204360 | -
R01175__cyto: FADH2 + Crotonoyl-CoA => Butanoyl-CoA + FAD | C00877_Crotonoyl-CoA + C01352_FADH2 -> C00136_Butanoyl-CoA + C00016_FAD | cytoplasmic | 1.3.8.1, 1.3.8.7, 1.3.3.6 | CPAR2_807720 or CPAR2_807600 or CPAR2_807710 or CPAR2_807700 | -
R00709__mito: Isocitrate + NAD+ => 2-Oxoglutarate + CO2 + NADH + H+ | C00003_NAD+ + C00311_Isocitrate -> C00011 + C00080_H+ + C00026_2-Oxoglutarate + C00004_NADH | mitochondria | 1.1.1.286, 1.1.1.41 | CPAR2_803630 | -
R00214__mito: (S)-Malate + NAD+ => Pyruvate + CO2 + NADH + H+ | C00149_(S)-Malate + C00003_NAD+ -> C00011 + C00080_H+ + C00022_Pyruvate + C00004_NADH | mitochondria | 1.1.1.38 | CPAR2_602260 | -
R00519__mito: Formate + NAD+ => H+ + CO2 + NADH | C00003_NAD+ + C00058_Formate -> C00011 + C00080_H+ + C00004_NADH | mitochondria | 1.17.1.9 | CPAR2_203450 or CPAR2_806620 or CPAR2_110430 or CPAR2_200520 or CPAR2_203440 | -
R02736__cyto: beta-D-Glucose 6-phosphate + NADP+ => D-Glucono-1,5-lactone 6-phosphate + NADPH + H+ | C01172_beta-D-Glucose 6-phosphate + C00006_NADP+ -> C00005_NADPH + C01236_D-Glucono-1,5-lactone 6-phosphate + C00080_H+ | cytoplasmic | 1.1.1.363 | - | -
R00267__pero: NADP+ + Isocitrate <=> NADPH + CO2 + 2-Oxoglutarate + H+ | C00006_NADP+ + C00311_Isocitrate <-> C00026_2-Oxoglutarate + C00011 + C00005_NADPH + C00080_H+ | peroxisome | 1.1.1.42 | CPAR2_801250 or CPAR2_209910 | -

Genes: CPAR2_207210, CPAR2_207000, CPAR2_800600, CPAR2_204710, CPAR2_701120, CPAR2_501380, CPAR2_206810, CPAR2_213940, CPAR2_400460, CPAR2_104810, CPAR2_304120, CPAR2_500880, CPAR2_108690, CPAR2_212320, CPAR2_109420, CPAR2_204740, CPAR2_203480, CPAR2_205940, CPAR2_500040, CPAR2_805290, CPAR2_402950, CPAR2_204360, CPAR2_703030, CPAR2_101070, CPAR2_402090, CPAR2_106760, CPAR2_300800, CPAR2_602080, CPAR2_402160, CPAR2_401230, CPAR2_803890, CPAR2_503720, CPAR2_204800, CPAR2_405160, CPAR2_209460, CPAR2_201540, CPAR2_400470, CPAR2_803750, CPAR2_404310, CPAR2_205700, CPAR2_808200, CPAR2_205830, CPAR2_600400, CPAR2_804740, CPAR2_807720, CPAR2_807600, CPAR2_807710, CPAR2_807700, CPAR2_106980, CPAR2_211810, CPAR2_206340, CPAR2_304260, CPAR2_104910, CPAR2_401280, CPAR2_805110, CPAR2_202600, CPAR2_404920, CPAR2_601180, CPAR2_804060, CPAR2_105520, CPAR2_700910, CPAR2_405810, CPAR2_106960, CPAR2_602950, CPAR2_104790, CPAR2_803630, CPAR2_602260, CPAR2_600480, CPAR2_703640, CPAR2_300170, CPAR2_800020, CPAR2_212810, CPAR2_503690, CPAR2_212970, CPAR2_102630, CPAR2_404160, CPAR2_407610, CPAR2_207700, CPAR2_110430, CPAR2_203440, CPAR2_806620, CPAR2_203450, CPAR2_200520, CPAR2_209240, CPAR2_102800, CPAR2_203520, CPAR2_404100, CPAR2_105270, CPAR2_801250, CPAR2_209910, CPAR2_204880, CPAR2_200560, CPAR2_808060, CPAR2_104980, CPAR2_204260, CPAR2_700080, CPAR2_206020, CPAR2_207780, CPAR2_803850, CPAR2_802010, CPAR2_808670, CPAR2_701830, CPAR2_400400, CPAR2_206490